import in Arabidopsis thaliana
Subsystem of ArabidopsisCoreModel (emilpaulitz/PCM), a genome-scale metabolic model of Arabidopsis thaliana. It holds 8 reactions.
The model file names no subsystems; reactions are grouped by the subsystem or pathway that their identifiers have in BiGG, VMH, KEGG or MetaCyc, so a group may be only a fragment of its pathway.

1. Import Pi
   3 ATP [cytosol] + 3 H2O [cytosol] → 2 H+ [chloroplast] + Orthophosphate [chloroplast] + 3 ADP [cytosol] + 3 Orthophosphate [cytosol]

2. Import NO3
   2 ATP + 2 H2O → 2 ADP + 2 H+ + 2 Orthophosphate + Nitrate  (cytosol)

3. Import SO4
   3 ATP + 3 H2O → 3 ADP + 3 H+ + 3 Orthophosphate + Sulfate  (cytosol)

Boundary reactions, cytosol, closed by default: CO2.

Boundary reactions, cytosol, enters the system: H2O; Ammonia; Hydrogen sulfide.

Boundary reactions, cytosol, both ways: O2.